One subsystem of Burkholderia.gladioli_4_model (LanCong07/maize), a genome-scale metabolic model of Burkholderia gladioli: 9 reactions and 1 gene.
The model file names no subsystems; reactions are grouped by the subsystem or pathway that their identifiers have in BiGG, VMH, KEGG or MetaCyc, so a group may be only a fragment of its pathway.

- H+ + 2 NADH + 2 4 6 Trinitrotoluene -> 4 Hydroxylamino 2 6 dinitrotoluene + H2O + 2 NAD+ in the cytosol. TNT nitroreductase 4 Hydroxylamino 2 6 dinitrotoluene, no gene assigned.
- 4 Hydroxylamino 2 6 dinitrotoluene + 2 4 6 trinitrotoluene Meisenheimer dihydride complex -> N N bis 3 5 dinitrotolyl amine + H2O + Nitrite in the cytosol. 2 4 6 dinitrotoluene meisenheimer dihydrideTNT derived hydroxylamines condensation, spontaneous (no gene).
- N N bis 3 5 dinitrotolyl amine [cytosol] + H+ [periplasm] -> N N bis 3 5 dinitrotolyl amine [extracellular space] + H+ [cytosol]. N N bis 3 5 dinitrotolyl  amine extrusion pump, encoded by bin2_fa_45.
- H+ + 2 NADH + 2 4 6 Trinitrotoluene -> 2 Hydroxylamino 4 6 dinitrotoluene + H2O + 2 NAD+ in the cytosol. TNT nitroreductase 2 Hydroxylamino 4 6 dinitrotoluene, no gene assigned.
- 2 Hydroxylamino 4 6 dinitrotoluene + 2 4 6 trinitrotoluene Meisenheimer dihydride complex -> N 2 methyl 3 5 dinitrophenyl 4 methyl 3 5 dinitroaniline + H2O + Nitrite in the cytosol. 2 4 6 dinitrotoluene meisenheimer dihydrideTNT derived hydroxylamines condensation, spontaneous (no gene).
- N 2 methyl 3 5 dinitrophenyl 4 methyl 3 5 dinitroaniline [cytosol] + H+ [periplasm] -> N 2 methyl 3 5 dinitrophenyl 4 methyl 3 5 dinitroaniline [extracellular space] + H+ [cytosol]. N  2 methyl 3 5 dinitrophenyl  4 methyl 3 5 dinitroaniline extrusion pump, encoded by bin2_fa_45.
- H+ + NADPH + 2 2 4 6 Trinitrotoluene -> NADP+ + 2 2 4 6 Trinitrotoluene Meisenheimer monohydride complex in the cytosol. TNT nitroreductase Meisenheimer monohydride complex forming, no gene assigned.
- H+ + NADPH + 2 2 4 6 Trinitrotoluene Meisenheimer monohydride complex -> NADP+ + 2 2 4 6 trinitrotoluene Meisenheimer dihydride complex in the cytosol. TNT nitroreductase Meisenheimer dihydride complex forming, no gene assigned.
- H+ [periplasm] + 2 4 6 Trinitrotoluene [cytosol] -> H+ [cytosol] + 2 4 6 Trinitrotoluene [extracellular space]. 2 4 6 trinitrotoluene extrusion pump, encoded by bin2_fa_45.

Subsystem: Xenobiotic tolerance